MGYG000311580.gff (ParkinsonLab/ChickenGIT_modeling): L-isoleucine degradation I
Organism: an organism or community that the file does not name
3 reactions and 1 gene.

1. L-Leucine:2-oxoglutarate aminotransferase, EC 2.6.1.42
   2-Oxoglutarate + L-Leucine ⇌ L-Glutamate + 4MOP  (cytosol)
   Genes: MGYG000311580_3_18042_17041
   KEGG R01090; MetaNetX MNXR96229

2. L-Valine:2-oxoglutarate aminotransferase, EC 2.6.1.42
   2-Oxoglutarate + L-Valine ⇌ L-Glutamate + 3-Methyl-2-oxobutanoate  (cytosol)
   Genes: MGYG000311580_3_18042_17041
   KEGG R01214; MetaNetX MNXR96230

3. L-Isoleucine:2-oxoglutarate aminotransferase, EC 2.6.1.42
   2-Oxoglutarate + L-Isoleucine ⇌ L-Glutamate + 3MOP  (cytosol)
   Genes: MGYG000311580_3_18042_17041
   KEGG R02199; MetaNetX MNXR96228